A KEGG organism pathway
Organism: Ralstonia pickettii 12D (Prokaryotes > Bacteria > Betaproteobacteria > Ralstonia)
The steps and any description are KEGG's general ones. This genome's genes are matched to them by orthology.

Reaction sequence 1:
1. Phosphoenolpyruvate + D-Erythrose 4-phosphate => 2-Dehydro-3-deoxy-D-arabino-heptonate 7-phosphate. Phosphoenolpyruvate + D-Erythrose 4-phosphate + H2O <=> 2-Dehydro-3-deoxy-D-arabino-heptonate 7-phosphate + Orthophosphate (R01826, EC 2.5.1.54). Catalysed by 3-deoxy-7-phosphoheptulonate synthase: Rpic12D_1407, Rpic12D_2491.
2. 2-Dehydro-3-deoxy-D-arabino-heptonate 7-phosphate => 3-Dehydroquinate. 2-Dehydro-3-deoxy-D-arabino-heptonate 7-phosphate <=> 3-Dehydroquinate + Orthophosphate (R03083, EC 4.2.3.4). Catalysed by 3-dehydroquinate synthase: Rpic12D_2900.
3. 3-Dehydroquinate <=> 3-Dehydroshikimate. 3-Dehydroquinate <=> 3-Dehydroshikimate + H2O (R03084, EC 4.2.1.10). Catalysed by 3-dehydroquinate dehydratase II: Rpic12D_2620.
4. 3-Dehydroshikimate <=> Shikimate. Shikimate + NADP+ <=> 3-Dehydroshikimate + NADPH + H+ (R02413, EC 1.1.1.25). Catalysed by shikimate dehydrogenase: Rpic12D_2611.
5. Shikimate => Shikimate 3-phosphate. ATP + Shikimate <=> ADP + Shikimate 3-phosphate (R02412, EC 2.7.1.71). Catalysed by shikimate kinase: Rpic12D_2901.
6. Shikimate 3-phosphate <=> 5-O-(1-Carboxyvinyl)-3-phosphoshikimate. Phosphoenolpyruvate + Shikimate 3-phosphate <=> Orthophosphate + 5-O-(1-Carboxyvinyl)-3-phosphoshikimate (R03460, EC 2.5.1.19). Catalysed by 3-phosphoshikimate 1-carboxyvinyltransferase: Rpic12D_0848.
7. 5-O-(1-Carboxyvinyl)-3-phosphoshikimate => Chorismate. 5-O-(1-Carboxyvinyl)-3-phosphoshikimate <=> Chorismate + Orthophosphate (R01714, EC 4.2.3.5). Catalysed by chorismate synthase: Rpic12D_1657.

Reaction sequence 2:
1. Chorismate => Anthranilate. Chorismate + Ammonia <=> Anthranilate + Pyruvate + H2O (R00985, EC 4.1.3.27). Catalysed by anthranilate synthase component I: Rpic12D_2758; anthranilate synthase component II: Rpic12D_2759. Alternatively: Chorismate + L-Glutamine <=> Anthranilate + Pyruvate + L-Glutamate (R00986, EC 4.1.3.27). Catalysed by anthranilate synthase component I: Rpic12D_2758; anthranilate synthase component II: Rpic12D_2759.
2. Anthranilate <=> N-(5-Phospho-D-ribosyl)anthranilate. N-(5-Phospho-D-ribosyl)anthranilate + Diphosphate <=> Anthranilate + 5-Phospho-alpha-D-ribose 1-diphosphate (R01073, EC 2.4.2.18). Catalysed by anthranilate phosphoribosyltransferase: Rpic12D_2761.
3. N-(5-Phospho-D-ribosyl)anthranilate <=> 1-(2-Carboxyphenylamino)-1-deoxy-D-ribulose 5-phosphate (R03509, EC 5.3.1.24). Catalysed by phosphoribosylanthranilate isomerase: Rpic12D_1814.
4. 1-(2-Carboxyphenylamino)-1-deoxy-D-ribulose 5-phosphate <=> Indoleglycerol phosphate. 1-(2-Carboxyphenylamino)-1-deoxy-D-ribulose 5-phosphate <=> Indoleglycerol phosphate + CO2 + H2O (R03508, EC 4.1.1.48). Catalysed by indole-3-glycerol phosphate synthase: Rpic12D_2762.
5. Indoleglycerol phosphate <=> L-Tryptophan. L-Serine + Indoleglycerol phosphate <=> L-Tryptophan + D-Glyceraldehyde 3-phosphate + H2O (R02722, EC 4.2.1.20). Catalysed by tryptophan synthase alpha chain: Rpic12D_1811; tryptophan synthase beta chain: Rpic12D_1813.

Reaction sequence 3:
1. Chorismate <=> Prephenate (R01715, EC 5.4.99.5). Catalysed by chorismate mutase: Rpic12D_3783; chorismate mutase / prephenate dehydratase: Rpic12D_0845.
2. Prephenate => Phenylpyruvate. Prephenate <=> Phenylpyruvate + H2O + CO2 (R01373, EC 4.2.1.51, 4.2.1.91). Catalysed by cyclohexadienyl dehydratase: Rpic12D_2375; chorismate mutase / prephenate dehydratase: Rpic12D_0845.
3. Phenylpyruvate <=> L-Phenylalanine. L-Phenylalanine + 2-Oxoglutarate <=> Phenylpyruvate + L-Glutamate (R00694, EC 2.6.1.57, 2.6.1.9). Catalysed by histidinol-phosphate aminotransferase: Rpic12D_0846, Rpic12D_2881, Rpic12D_3021; aromatic-amino-acid transaminase: Rpic12D_0940.

Reaction sequence 4:
1. Chorismate <=> Prephenate. Reaction R01715 (Rpic12D_3783, Rpic12D_0845), as in step 1 of reaction sequence 3.
2. Prephenate <=> 3-(4-Hydroxyphenyl)pyruvate. Prephenate + NAD+ <=> 3-(4-Hydroxyphenyl)pyruvate + CO2 + NADH + H+ (R01728, EC 1.3.1.12). Catalysed by prephenate dehydrogenase: Rpic12D_0847.
3. 3-(4-Hydroxyphenyl)pyruvate <=> L-Tyrosine. L-Tyrosine + 2-Oxoglutarate <=> 3-(4-Hydroxyphenyl)pyruvate + L-Glutamate (R00734, EC 2.6.1.57, 2.6.1.9). Catalysed by histidinol-phosphate aminotransferase: Rpic12D_0846, Rpic12D_2881, Rpic12D_3021; aromatic-amino-acid transaminase: Rpic12D_0940.

Further reactions:
- Prephenate => L-Arogenate. Oxaloacetate + L-Arogenate <=> L-Aspartate + Prephenate (R01731, EC 2.6.1.57). Catalysed by aromatic-amino-acid transaminase: Rpic12D_0940.
- L-Arogenate => L-Phenylalanine. L-Arogenate <=> L-Phenylalanine + H2O + CO2 (R00691, EC 4.2.1.51, 4.2.1.91). Catalysed by cyclohexadienyl dehydratase: Rpic12D_2375; chorismate mutase / prephenate dehydratase: Rpic12D_0845.
- 3-Dehydroshikimate => 3,4-Dihydroxybenzoate. 3-Dehydroshikimate <=> 3,4-Dihydroxybenzoate + H2O (R01627, EC 4.2.1.118). Catalysed by 3-dehydroshikimate dehydratase: Rpic12D_4415.
- Indoleglycerol phosphate <=> Indole. Indoleglycerol phosphate <=> Indole + D-Glyceraldehyde 3-phosphate (R02340, EC 4.2.1.20). Catalysed by tryptophan synthase alpha chain: Rpic12D_1811; tryptophan synthase beta chain: Rpic12D_1813.
- Indole => L-Tryptophan. L-Serine + Indole <=> L-Tryptophan + H2O (R00674, EC 4.2.1.20). Catalysed by tryptophan synthase alpha chain: Rpic12D_1811; tryptophan synthase beta chain: Rpic12D_1813.
- L-Phenylalanine => L-Tyrosine. Tetrahydrobiopterin + L-Phenylalanine + Oxygen <=> Dihydrobiopterin + L-Tyrosine + H2O (R01795, EC 1.14.16.1). Catalysed by phenylalanine-4-hydroxylase: Rpic12D_3225.

The pathway described above: Phenylalanine, tyrosine and tryptophan biosynthesis - Ralstonia pickettii 12D
KEGG pathway rpf00400
Class: Metabolism > Amino acid metabolism

Modules complete in this genome:
- Shikimate pathway, phosphoenolpyruvate + erythrose-4P => chorismate (M00022)
- Tryptophan biosynthesis, chorismate => tryptophan (M00023)
- Phenylalanine biosynthesis, chorismate => phenylpyruvate => phenylalanine (M00024)
- Tyrosine biosynthesis, chorismate => HPP => tyrosine (M00025)
